Phosphatidylcholine/Phosphatidylethanolamine Biosynthesis PC(15:0/18:2(9Z,12Z)) | PE(15:0/18:2(9Z,12Z)) (SMP0100306, PW101334)

Organism: Drosophila melanogaster
Category: Metabolite Pathway / Metabolic

Summary
Phosphatidylcholines (PC) are a class of phospholipids that incorporate a phosphocholine headgroup into a diacylglycerol backbone. They are the most abundant phospholipid in eukaryotic cell membranes and has both structural and signalling roles. In eukaryotes, there exist two phosphatidylcholine biosynthesis pathways: the Kennedy pathway and the methylation pathway. The Kennedy pathway begins with the direct phosphorylation of free choline into phosphocholine followed by conversion into CDP-choline and subsequently phosphatidylcholine. It is the major synthesis route in animals. In the visualization, all enzymes that are dark green in colour are membrane-localized. The first reaction of the Kennedy pathway involves the cytosol-localized enzyme choline/ethanolamine kinase catalyzing the conversion of choline into phosphocholine. Second, choline-phosphate cytidylyltransferase, localized to the endoplasmic reticulum membrane, catalyzes the conversion of phosphocholine to CDP-choline. Last, choline/ethanolaminephosphotransferase catalyzes phosphatidylcholine biosynthesis from CDP-choline. A parallel Kennedy pathway forms phosphatidylethanolamine from ethanolamine. Phosphatidylethanolamines (PE) are a class of phospholipids that incorporate a phosphoric acid headgroup into a diacylglycerol backbone. They are the second most abundant phospholipid in eukaryotic cell membranes, and contrary to phosphatidylcholine, they are concentrated with phosphatidylserine in the cell membrane's inner leaflet. Phosphatidylethanolamine is also synthesized from phosphatidylserine at the mitochondrial inner membrane by phosphatidylserine decarboxylase. Phosphatidylserine, itself, is synthesized using a base-exchange reaction with phosphatidylcholine. This reaction is catalyzed by phosphatidylserine synthase which is located in the endoplasmic reticulum membrane.

Reactions
1. Ethanolamine + Adenosine triphosphate => Adenosine diphosphate + Hydrogen Ion + O-Phosphoethanolamine; enzyme: Ethanolamine kinase (eas)
2. Cytidine triphosphate + O-Phosphoethanolamine => CDP-Ethanolamine + Pyrophosphate; enzyme: Phosphoethanolamine cytidylyltransferase, isoform D (Pect); EC 2.7.7.14
3. CDP-Ethanolamine + DG(15:0/18:2(9Z,12Z)/0:0) => Cytidine monophosphate + PE(15:0/18:2(9Z,12Z)); enzyme: Bb in a boxcar, isoform B (bbc)
4. Transport: PE(15:0/18:2(9Z,12Z)) [Endoplasmic Reticulum Membrane] => PE(15:0/18:2(9Z,12Z)) [Mitochondrial Inner Membrane]
5. Transport: PS(15:0/18:2(9Z,12Z)) [Endoplasmic Reticulum Membrane] => PS(15:0/18:2(9Z,12Z)) [Mitochondrial Inner Membrane]
6. PS(15:0/18:2(9Z,12Z)) => Carbon dioxide + PE(15:0/18:2(9Z,12Z)); enzyme: Phosphatidylserine decarboxylase proenzyme, mitochondrial (Pisd)
7. Choline + Adenosine triphosphate => Adenosine diphosphate + Phosphorylcholine; enzyme: CG2201, isoform E (CG2201)
8. Cytidine triphosphate + Phosphorylcholine => CDP-Choline + Pyrophosphate; enzyme: CTP:phosphocholine cytidylyltransferase 1, isoform A (Pcyt1); EC 2.7.7.15
9. DG(15:0/18:2(9Z,12Z)/0:0) + CDP-Choline => Cytidine monophosphate + Hydrogen Ion + PC(15:0/18:2(9Z,12Z)); enzyme: Bb in a boxcar, isoform B (bbc)
10. PC(15:0/18:2(9Z,12Z)) + L-Serine => Choline + PS(15:0/18:2(9Z,12Z)); enzyme: CG4825, isoform A (Pss); EC 2.7.8.-

Proteins
CG4825, isoform A (Pss, Q9VPD3); Ethanolamine kinase (eas, P54352); CG2201, isoform E (CG2201, Q2PDP3); Phosphatidylserine decarboxylase proenzyme, mitochondrial (Pisd, Q9VCE0); CTP:phosphocholine cytidylyltransferase 1, isoform A (Pcyt1, Q7K4C7); Phosphoethanolamine cytidylyltransferase, isoform D (Pect, Q86PD6); Bb in a boxcar, isoform B (bbc, A1Z9E0)

Metabolites
Adenosine diphosphate; Adenosine triphosphate; CDP-Choline; CDP-Ethanolamine; Carbon dioxide; Choline; Cytidine monophosphate; Cytidine triphosphate; DG(15:0/18:2(9Z,12Z)/0:0); Ethanolamine; Hydrogen Ion; L-Serine; O-Phosphoethanolamine; PC(15:0/18:2(9Z,12Z)); PE(15:0/18:2(9Z,12Z)); PS(15:0/18:2(9Z,12Z)); Phosphorylcholine; Pyrophosphate

References
PMID 21676256, PMID 10731132, PMID 12537568, PMID 12537572, PMID 7923374